One subsystem of Mada106 (Talon-Jost/SynCom), a genome-scale metabolic model of an organism or community that the file does not name: 18 reactions and 8 genes.

reaction | equation | compartment | EC | gene rule | PMID
pyruvate:thiamin diphosphate acetaldehydetransferase (decarboxylating) | H+ + Pyruvate + TPP -> CO2 + 2-Hydroxyethyl-ThPP | cytosol | 1.2.4.1 | gnl_DSMZ_unitig_0_quiver_consensus_2817601_2816621 and gnl_DSMZ_unitig_0_quiver_consensus_925404_927167 and gnl_DSMZ_unitig_0_quiver_consensus_927234_927710 | -
Ethanol:NAD+ oxidoreductase | NAD + Ethanol <-> H+ + NADH + Acetaldehyde | cytosol | 1.1.1.1 | gnl_DSMZ_unitig_0_quiver_consensus_2879521_2878382 | -
Glycerol:NAD+ oxidoreductase | NAD + Glycerol <-> H+ + NADH + D-Glyceraldehyde | cytosol | 1.1.1.21, 1.1.1.139 | gnl_DSMZ_unitig_0_quiver_consensus_2879521_2878382 or gnl_DSMZ_unitig_0_quiver_consensus_3015558_3014731 or gnl_DSMZ_unitig_0_quiver_consensus_3145534_3146394 | -
Retinol:NAD+ oxidoreductase | NAD + Retinol <-> H+ + NADH + Retinal | cytosol | 1.1.1.105 | gnl_DSMZ_unitig_0_quiver_consensus_251566_252099 or gnl_DSMZ_unitig_0_quiver_consensus_2879521_2878382 | -
Propane-1,3-diol:NAD+ 1-oxidoreductase | H+ + NADH + Propanal <-> NAD + Optal | cytosol | 1.1.1.202 | gnl_DSMZ_unitig_0_quiver_consensus_2871294_2872535 or gnl_DSMZ_unitig_0_quiver_consensus_2879521_2878382 | -
Phenylethylalcohol:NAD+ oxidoreductase | NAD + 2-phenylethanol <-> H+ + NADH + alpha-Tolualdehyde | cytosol | 1.1.1.1 | gnl_DSMZ_unitig_0_quiver_consensus_2879521_2878382 | -
4-Hydroxyphenylethanol:NAD+ oxidoreductase | NAD + Tyrosol <-> H+ + NADH + 4-Hydroxyphenylacetaldehyde | cytosol | 1.1.1.1 | gnl_DSMZ_unitig_0_quiver_consensus_2879521_2878382 | -
rxn03282 | NAD + 5beta-Cholestane-3alpha,7alpha,26-triol <-> H+ + NADH + 3alpha,7alpha-Dihydroxy-5beta-cholestan-26-al | cytosol | 1.1.1.1 | gnl_DSMZ_unitig_0_quiver_consensus_2879521_2878382 | -
3,4-Dihydroxyphenylethyleneglycol:NAD+ oxidoreductase | NAD + 3,4-Dihydroxyphenylethyleneglycol <-> H+ + NADH + 3,4-Dihydroxymandelaldehyde | cytosol | 1.1.1.1 | gnl_DSMZ_unitig_0_quiver_consensus_2879521_2878382 | -
3-Methylbutanol:NAD(P) oxidoreductase | NAD + Isoamyl alcohol <-> H+ + NADH + 3-Methylbutanal | cytosol | 1.1.1.1 | gnl_DSMZ_unitig_0_quiver_consensus_2879521_2878382 | -
1-hydroxymethylnaphthalene:NAD+ oxidoreductase | NAD + 1-Naphthalenemethanol <-> H+ + NADH + 1-Naphthaldehyde | cytosol | 1.1.1.1 | gnl_DSMZ_unitig_0_quiver_consensus_2879521_2878382 | -
(2-naphthyl)methanol:NAD+ oxidoreductase | NAD + (2-Naphthyl)methanol <-> H+ + NADH + 2-Naphthaldehyde | cytosol | 1.1.1.1 | gnl_DSMZ_unitig_0_quiver_consensus_2879521_2878382 | -
Trichloroethanol:NAD+ oxidoreductase | H+ + NADH + Chloral hydrate -> H2O + NAD + Trichloroethanol | cytosol | 1.1.1.1 | gnl_DSMZ_unitig_0_quiver_consensus_2879521_2878382 | -
alcophosphamide:NAD+ oxidoreductase | H+ + NADH + Aldophosphamide <-> NAD + Alcophosphamide | cytosol | 1.1.1.1 | gnl_DSMZ_unitig_0_quiver_consensus_2879521_2878382 | -
2-phenyl-1,3-propanediol monocarbamate:NAD+ oxidoreductase | NAD + 2-Phenyl-1,3-propanediol monocarbamate <-> H+ + NADH + 3-Carbamoyl-2-phenylpropionaldehyde | cytosol | 1.1.1.1 | gnl_DSMZ_unitig_0_quiver_consensus_2879521_2878382 | -
4-hydroxy-5-phenyltetrahydro-1,3-oxazin-2-one:NAD+ oxidoreductase | NAD + 4-Hydroxy-5-phenyltetrahydro-1,3-oxazin-2-one <-> H+ + NADH + 5-Phenyl-1,3-oxazinane-2,4-dione | cytosol | 1.1.1.1 | gnl_DSMZ_unitig_0_quiver_consensus_2879521_2878382 | -
trans-3-Chloro-2-propene-1-ol:NAD+ oxidoreductase | NAD + trans-3-Chloro-2-propene-1-ol <-> H+ + NADH + 3-Chloroallyl aldehyde | cytosol | 1.1.1.1 | gnl_DSMZ_unitig_0_quiver_consensus_2879521_2878382 | -
cis-3-Chloro-2-propene-1-ol:NAD+ oxidoreductase | NAD + cis-3-Chloro-2-propene-1-ol <-> H+ + NADH + cis-3-Chloroallyl aldehyde | cytosol | 1.1.1.1 | gnl_DSMZ_unitig_0_quiver_consensus_2879521_2878382 | -

Genes: gnl_DSMZ_unitig_0_quiver_consensus_2817601_2816621, gnl_DSMZ_unitig_0_quiver_consensus_925404_927167, gnl_DSMZ_unitig_0_quiver_consensus_927234_927710, gnl_DSMZ_unitig_0_quiver_consensus_2879521_2878382, gnl_DSMZ_unitig_0_quiver_consensus_3015558_3014731, gnl_DSMZ_unitig_0_quiver_consensus_3145534_3146394, gnl_DSMZ_unitig_0_quiver_consensus_251566_252099, gnl_DSMZ_unitig_0_quiver_consensus_2871294_2872535

Subsystem: L-methionine degradation III